v4.1.2 (Halion1/dFBA-Y.lipo): Reactions with no subsystem (part 4 of 4)
Organism: Yarrowia lipolytica
668 reactions and 183 genes.

- NAD + (R)-3-hydroxyhexanoyl-CoA → H+ + 3-oxohexanoyl-CoA + NADH in the peroxisome. 3-hydroxyacyl-CoA dehydrogenase (3-oxohexanoyl-CoA) (EC 1.1.1.n12, 4.2.1.119), encoded by YALI0E15378g. PMID 12697341. Reaction included due to bidirectional BLAST with S. cerevisiae gene, added by getModelFromHomology
- H2O + trans-oct-2-enoyl-CoA → (R)-3-hydroxyoctanoyl-CoA in the peroxisome. 2-enoyl-CoA hydratase (3-hydroxyoctanoyl-CoA) (EC 1.1.1.n12, 4.2.1.119), encoded by YALI0E15378g. PMID 12697341. Reaction included due to bidirectional BLAST with S. cerevisiae gene, added by getModelFromHomology
- NAD + (R)-3-hydroxyoctanoyl-CoA → H+ + 3-oxooctanoyl-CoA + NADH in the peroxisome. 3-hydroxyacyl-CoA dehydrogenase (3-oxooctanoyl-CoA) (EC 1.1.1.n12, 4.2.1.119), encoded by YALI0E15378g. PMID 12697341. Reaction included due to bidirectional BLAST with S. cerevisiae gene, added by getModelFromHomology
- H2O + trans-icos-2-enoyl-CoA → (R)-3-hydroxyicosanoyl-CoA in the peroxisome. 2-enoyl-CoA hydratase (3-hydroxyicosanoyl-CoA) (EC 1.1.1.n12, 4.2.1.119), encoded by YALI0E15378g. PMID 12697341. Reaction included due to bidirectional BLAST with S. cerevisiae gene, added by getModelFromHomology
- NAD + (R)-3-hydroxyicosanoyl-CoA → H+ + 3-oxoicosanoyl-CoA + NADH in the peroxisome. 3-hydroxyacyl-CoA dehydrogenase (3-oxoicosanoyl-CoA) (EC 1.1.1.n12, 4.2.1.119), encoded by YALI0E15378g. PMID 12697341. Reaction included due to bidirectional BLAST with S. cerevisiae gene, added by getModelFromHomology
- H2O + trans-docos-2-enoyl-CoA → (R)-3-hydroxydocosanoyl-CoA in the peroxisome. 2-enoyl-CoA hydratase (3-hydroxydocosanoyl-CoA) (EC 1.1.1.n12, 4.2.1.119), encoded by YALI0E15378g. PMID 12697341. Reaction included due to bidirectional BLAST with S. cerevisiae gene, added by getModelFromHomology
- NAD + (R)-3-hydroxydocosanoyl-CoA → H+ + 3-oxodocosanoyl-CoA + NADH in the peroxisome. 3-hydroxyacyl-CoA dehydrogenase (3-oxodocosanoyl-CoA) (EC 1.1.1.n12, 4.2.1.119), encoded by YALI0E15378g. PMID 12697341. Reaction included due to bidirectional BLAST with S. cerevisiae gene, added by getModelFromHomology
- H2O + trans-tetracos-2-enoyl-CoA → (R)-3-hydroxytetracosanoyl-CoA in the peroxisome. 2-enoyl-CoA hydratase (3-hydroxytetracosanoyl-CoA) (EC 1.1.1.n12, 4.2.1.119), encoded by YALI0E15378g. PMID 12697341. Reaction included due to bidirectional BLAST with S. cerevisiae gene, added by getModelFromHomology
- NAD + (R)-3-hydroxytetracosanoyl-CoA → H+ + 3-oxotetracosanoyl-CoA + NADH in the peroxisome. 3-hydroxyacyl-CoA dehydrogenase (3-oxotetracosanoyl-CoA) (EC 1.1.1.n12, 4.2.1.119), encoded by YALI0E15378g. PMID 12697341. Reaction included due to bidirectional BLAST with S. cerevisiae gene, added by getModelFromHomology
- H2O + trans-2,cis-9-hexadecadienoyl-CoA → (R)-3-hydroxy-cis-hexadec-9-enoyl-CoA in the peroxisome. 2-enoyl-CoA hydratase (3-hydroxy-cis-hexadec-9-enoyl-CoA) (EC 1.1.1.n12, 4.2.1.119), encoded by YALI0E15378g. PMID 12697341. Reaction included due to bidirectional BLAST with S. cerevisiae gene, added by getModelFromHomology
- NAD + (R)-3-hydroxy-cis-hexadec-9-enoyl-CoA → H+ + 3-oxo-cis-hexadec-9-enoyl-CoA + NADH in the peroxisome. 3-hydroxyacyl-CoA dehydrogenase (3-oxo-cis-hexadec-9-enoyl-CoA) (EC 1.1.1.n12, 4.2.1.119), encoded by YALI0E15378g. PMID 12697341. Reaction included due to bidirectional BLAST with S. cerevisiae gene, added by getModelFromHomology
- H2O + trans-2,cis-7-tetradecadienoyl-CoA → (R)-3-hydroxy-cis-tetradec-7-enoyl-CoA in the peroxisome. 2-enoyl-CoA hydratase (3-hydroxy-cis-tetradec-7-enoyl-CoA) (EC 1.1.1.n12, 4.2.1.119), encoded by YALI0E15378g. PMID 12697341. Reaction included due to bidirectional BLAST with S. cerevisiae gene, added by getModelFromHomology
- NAD + (R)-3-hydroxy-cis-tetradec-7-enoyl-CoA → H+ + 3-oxo-cis-tetradec-7-enoyl-CoA + NADH in the peroxisome. 3-hydroxyacyl-CoA dehydrogenase (3-oxo-cis-tetradec-7-enoyl-CoA) (EC 1.1.1.n12, 4.2.1.119), encoded by YALI0E15378g. PMID 12697341. Reaction included due to bidirectional BLAST with S. cerevisiae gene, added by getModelFromHomology
- H2O + trans-2,cis-5-dodecadienoyl-CoA → (R)-3-hydroxy-cis-dodec-5-enoyl-CoA in the peroxisome. 2-enoyl-CoA hydratase (3-hydroxy-cis-dodec-5-enoyl-CoA) (EC 1.1.1.n12, 4.2.1.119), encoded by YALI0E15378g. PMID 12697341. Reaction included due to bidirectional BLAST with S. cerevisiae gene, added by getModelFromHomology
- NAD + (R)-3-hydroxy-cis-dodec-5-enoyl-CoA → H+ + 3-oxo-cis-dodec-5-enoyl-CoA + NADH in the peroxisome. 3-hydroxyacyl-CoA dehydrogenase (3-oxo-cis-dodec-5-enoyl-CoA) (EC 1.1.1.n12, 4.2.1.119), encoded by YALI0E15378g. PMID 12697341. Reaction included due to bidirectional BLAST with S. cerevisiae gene, added by getModelFromHomology
- H2O + trans-2,cis-9-octadecadienoyl-CoA → (R)-3-hydroxy-cis-octadec-9-enoyl-CoA in the peroxisome. 2-enoyl-CoA hydratase (3-hydroxy-cis-octadec-9-enoyl-CoA) (EC 1.1.1.n12, 4.2.1.119), encoded by YALI0E15378g. PMID 12697341. Reaction included due to bidirectional BLAST with S. cerevisiae gene, added by getModelFromHomology
- NAD + (R)-3-hydroxy-cis-octadec-9-enoyl-CoA → H+ + 3-oxo-cis-octadec-9-enoyl-CoA + NADH in the peroxisome. 3-hydroxyacyl-CoA dehydrogenase (3-oxo-cis-octadec-9-enoyl-CoA) (EC 1.1.1.n12, 4.2.1.119), encoded by YALI0E15378g. PMID 12697341. Reaction included due to bidirectional BLAST with S. cerevisiae gene, added by getModelFromHomology
- H2O + trans-2,cis-7-hexadecadienoyl-CoA → (R)-3-hydroxy-cis-hexadec-7-enoyl-CoA in the peroxisome. 2-enoyl-CoA hydratase (3-hydroxy-cis-hexadec-7-enoyl-CoA) (EC 1.1.1.n12, 4.2.1.119), encoded by YALI0E15378g. PMID 12697341. Reaction included due to bidirectional BLAST with S. cerevisiae gene, added by getModelFromHomology
- NAD + (R)-3-hydroxy-cis-hexadec-7-enoyl-CoA → H+ + 3-oxo-cis-hexadec-7-enoyl-CoA + NADH in the peroxisome. 3-hydroxyacyl-CoA dehydrogenase (3-oxo-cis-hexadec-7-enoyl-CoA) (EC 1.1.1.n12, 4.2.1.119), encoded by YALI0E15378g. PMID 12697341. Reaction included due to bidirectional BLAST with S. cerevisiae gene, added by getModelFromHomology
- H2O + trans-2,cis-5-tetradecadienoyl-CoA → (R)-3-hydroxy-cis-tetradec-5-enoyl-CoA in the peroxisome. 2-enoyl-CoA hydratase (3-hydroxy-cis-tetradec-5-enoyl-CoA) (EC 1.1.1.n12, 4.2.1.119), encoded by YALI0E15378g. PMID 12697341. Reaction included due to bidirectional BLAST with S. cerevisiae gene, added by getModelFromHomology
- NAD + (R)-3-hydroxy-cis-tetradec-5-enoyl-CoA → H+ + 3-oxo-cis-tetradec-5-enoyl-CoA + NADH in the peroxisome. 3-hydroxyacyl-CoA dehydrogenase (3-oxo-cis-tetradec-5-enoyl-CoA) (EC 1.1.1.n12, 4.2.1.119), encoded by YALI0E15378g. PMID 12697341. Reaction included due to bidirectional BLAST with S. cerevisiae gene, added by getModelFromHomology
- malonyl-CoA [cytoplasm] ⇌ malonyl-CoA [endoplasmic reticulum membrane]. malonyl-CoA transport, cytoplasm-ER membrane, no gene assigned. Modeling reaction required for intercellular transport, gene unknown
- lauroyl-CoA [cytoplasm] ⇌ lauroyl-CoA [endoplasmic reticulum membrane]. lauroyl-CoA transport, cytoplasm-ER membrane, no gene assigned. Modeling reaction required for intercellular transport, gene unknown
- myristoyl-CoA [cytoplasm] ⇌ myristoyl-CoA [endoplasmic reticulum membrane]. myristoyl-CoA transport, cytoplasm-ER membrane, no gene assigned. Modeling reaction required for intercellular transport, gene unknown
- palmitoyl-CoA [cytoplasm] ⇌ palmitoyl-CoA [endoplasmic reticulum membrane]. palmitoyl-CoA transport, cytoplasm-ER membrane, no gene assigned. Modeling reaction required for intercellular transport, gene unknown
- palmitoleoyl-CoA [cytoplasm] ⇌ palmitoleoyl-CoA [endoplasmic reticulum membrane]. palmitoleoyl-CoA transport, cytoplasm-ER membrane, no gene assigned. Modeling reaction required for intercellular transport, gene unknown
- stearoyl-CoA [cytoplasm] ⇌ stearoyl-CoA [endoplasmic reticulum membrane]. stearoyl-CoA transport, cytoplasm-ER membrane, no gene assigned. Modeling reaction required for intercellular transport, gene unknown
- oleoyl-CoA [cytoplasm] ⇌ oleoyl-CoA [endoplasmic reticulum membrane]. oleoyl-CoA transport, cytoplasm-ER membrane, no gene assigned. Modeling reaction required for intercellular transport, gene unknown
- H+ [cytoplasm] ⇌ H+ [endoplasmic reticulum membrane]. H+ transport, cytoplasm-ER membrane, no gene assigned. Modeling reaction required for intercellular transport, gene unknown
- H2O [cytoplasm] ⇌ H2O [endoplasmic reticulum membrane]. H2O transport, cytoplasm-ER membrane, no gene assigned. Modeling reaction required for intercellular transport, gene unknown
- CO2 [cytoplasm] ⇌ CO2 [endoplasmic reticulum membrane]. CO2 transport, cytoplasm-ER membrane, no gene assigned. Modeling reaction required for intercellular transport, gene unknown
- CoA [cytoplasm] ⇌ CoA [endoplasmic reticulum membrane]. coenzyme A transport, cytoplasm-ER membrane, no gene assigned. Modeling reaction required for intercellular transport, gene unknown
- NADPH [cytoplasm] ⇌ NADPH [endoplasmic reticulum membrane]. NADPH transport, cytoplasm-ER membrane, no gene assigned. Modeling reaction required for intercellular transport, gene unknown
- NADP(+) [cytoplasm] ⇌ NADP(+) [endoplasmic reticulum membrane]. NADP(+) transport, cytoplasm-ER membrane, no gene assigned. Modeling reaction required for intercellular transport, gene unknown
- oxygen [cytoplasm] ⇌ oxygen [endoplasmic reticulum membrane]. O2 transport, cytoplasm-ER membrane, no gene assigned. Modeling reaction required for intercellular transport, gene unknown
- NADH [cytoplasm] ⇌ NADH [endoplasmic reticulum membrane]. NADH transport, cytoplasm-ER membrane, no gene assigned. Modeling reaction required for intercellular transport, gene unknown
- NAD [cytoplasm] ⇌ NAD [endoplasmic reticulum membrane]. NAD transport, cytoplasm-ER membrane, no gene assigned. Modeling reaction required for intercellular transport, gene unknown
- glycerol 3-phosphate [cytoplasm] ⇌ glycerol 3-phosphate [endoplasmic reticulum membrane]. glycerol 3-phosphate transport, cytoplasm-ER membrane, no gene assigned. Modeling reaction required for intercellular transport, gene unknown
- diphosphate [cytoplasm] ⇌ diphosphate [endoplasmic reticulum membrane]. diphosphate transport, cytoplasm-ER membrane, no gene assigned. Modeling reaction required for intercellular transport, gene unknown
- phosphate [cytoplasm] ⇌ phosphate [endoplasmic reticulum membrane]. phosphate transport, cytoplasm-ER membrane, no gene assigned. Modeling reaction required for intercellular transport, gene unknown
- CTP [cytoplasm] ⇌ CTP [endoplasmic reticulum membrane]. CTP transport, cytoplasm-ER membrane, no gene assigned. Modeling reaction required for intercellular transport, gene unknown
- CMP [cytoplasm] ⇌ CMP [endoplasmic reticulum membrane]. CMP transport, cytoplasm-ER membrane, no gene assigned. Modeling reaction required for intercellular transport, gene unknown
- CDP-ethanolamine [cytoplasm] ⇌ CDP-ethanolamine [endoplasmic reticulum membrane]. CDP-ethanolamine transport, cytoplasm-ER membrane, no gene assigned. Modeling reaction required for intercellular transport, gene unknown
- CDP-choline [cytoplasm] ⇌ CDP-choline [endoplasmic reticulum membrane]. CDP-choline transport, cytoplasm-ER membrane, no gene assigned. Modeling reaction required for intercellular transport, gene unknown
- ATP [cytoplasm] ⇌ ATP [endoplasmic reticulum membrane]. ATP transport, cytoplasm-ER membrane, no gene assigned. Modeling reaction required for intercellular transport, gene unknown
- AMP [cytoplasm] ⇌ AMP [endoplasmic reticulum membrane]. AMP transport, cytoplasm-ER membrane, no gene assigned. Modeling reaction required for intercellular transport, gene unknown
- lauroyl-CoA [cytoplasm] ⇌ lauroyl-CoA [lipid particle]. lauroyl-CoA transport, cytoplasm-lipid particle, no gene assigned. Modeling reaction required for intercellular transport, gene unknown
- myristoyl-CoA [cytoplasm] ⇌ myristoyl-CoA [lipid particle]. myristoyl-CoA transport, cytoplasm-lipid particle, no gene assigned. Modeling reaction required for intercellular transport, gene unknown
- palmitoyl-CoA [cytoplasm] ⇌ palmitoyl-CoA [lipid particle]. palmitoyl-CoA transport, cytoplasm-lipid particle, no gene assigned. Modeling reaction required for intercellular transport, gene unknown
- palmitoleoyl-CoA [cytoplasm] ⇌ palmitoleoyl-CoA [lipid particle]. palmitoleoyl-CoA transport, cytoplasm-lipid particle, no gene assigned. Modeling reaction required for intercellular transport, gene unknown
- stearoyl-CoA [cytoplasm] ⇌ stearoyl-CoA [lipid particle]. stearoyl-CoA transport, cytoplasm-lipid particle, no gene assigned. Modeling reaction required for intercellular transport, gene unknown
- oleoyl-CoA [cytoplasm] ⇌ oleoyl-CoA [lipid particle]. oleoyl-CoA transport, cytoplasm-lipid particle, no gene assigned. Modeling reaction required for intercellular transport, gene unknown
- glycerol 3-phosphate [cytoplasm] ⇌ glycerol 3-phosphate [lipid particle]. glycerol 3-phosphate transport, cytoplasm-lipid particle, no gene assigned. Modeling reaction required for intercellular transport, gene unknown
- NADPH [cytoplasm] ⇌ NADPH [lipid particle]. NADPH transport, cytoplasm-lipid particle, no gene assigned. Modeling reaction required for intercellular transport, gene unknown
- NADP(+) [cytoplasm] ⇌ NADP(+) [lipid particle]. NADP(+) transport, cytoplasm-lipid particle, no gene assigned. Modeling reaction required for intercellular transport, gene unknown
- ATP [cytoplasm] ⇌ ATP [lipid particle]. ATP transport, cytoplasm-lipid particle, no gene assigned. Modeling reaction required for intercellular transport, gene unknown
- AMP [cytoplasm] ⇌ AMP [lipid particle]. AMP transport, cytoplasm-lipid particle, no gene assigned. Modeling reaction required for intercellular transport, gene unknown
- diphosphate [cytoplasm] ⇌ diphosphate [lipid particle]. diphosphate transport, cytoplasm-lipid particle, no gene assigned. Modeling reaction required for intercellular transport, gene unknown
- H2O [cytoplasm] ⇌ H2O [lipid particle]. H2O transport, cytoplasm-lipid particle, no gene assigned. Modeling reaction required for intercellular transport, gene unknown
- glycerol [lipid particle] ⇌ glycerol [cytoplasm]. glycerol transport, lipid particle-cytoplasm, no gene assigned. Modeling reaction required for intercellular transport, gene unknown
- glycerol [cytoplasm] → glycerol [extracellular]. glycerol transport via channel, encoded by YALI0E05665g or YALI0F00462g. Reaction included due to orthology with S. cerevisiae gene, added by getModelFromHomology
- glycerol [extracellular] + H+ [extracellular] → glycerol [cytoplasm] + H+ [cytoplasm]. glycerol transport, encoded by YALI0E30283g. PMID 15703210, 21623372. Reaction included due to orthology and bidirectional BLAST with S. cerevisiae gene, added by getModelFromHomology
- glycerol [mitochondrial membrane] ⇌ glycerol [cytoplasm]. glycerol transport, mm - cy, no gene assigned. Added via addRxnsGenesMets()
- ATP [cytoplasm] ⇌ ATP [cell envelope]. ATP transport, cytoplasm-cell envelope, no gene assigned. Modeling reaction required for intercellular transport, gene unknown
- ADP [cytoplasm] ⇌ ADP [cell envelope]. ADP transport, cytoplasm-cell envelope, no gene assigned. Modeling reaction required for intercellular transport, gene unknown
- H+ [cytoplasm] ⇌ H+ [cell envelope]. H+ transport, cytoplasm-cell envelope, no gene assigned. Modeling reaction required for intercellular transport, gene unknown
- H2O [cytoplasm] ⇌ H2O [cell envelope]. H2O transport, cytoplasm-cell envelope, no gene assigned. Modeling reaction required for intercellular transport, gene unknown
- phosphate [cytoplasm] ⇌ phosphate [cell envelope]. phosphate transport, cytoplasm-cell envelope, no gene assigned. Modeling reaction required for intercellular transport, gene unknown
- icosanoyl-CoA [cell envelope] ⇌ icosanoyl-CoA [cytoplasm]. icosanoyl-CoA transport, cell envelope-cytoplasm, no gene assigned. Modeling reaction required for intercellular transport, gene unknown
- icosanoyl-CoA [cytoplasm] ⇌ icosanoyl-CoA [endoplasmic reticulum membrane]. icosanoyl-CoA transport, cytoplasm-ER membrane, no gene assigned. Modeling reaction required for intercellular transport, gene unknown
- tetracosanoyl-CoA [cell envelope] ⇌ tetracosanoyl-CoA [cytoplasm]. tetracosanoyl-CoA transport, cell envelope-cytoplasm, no gene assigned. Modeling reaction required for intercellular transport, gene unknown
- tetracosanoyl-CoA [cytoplasm] ⇌ tetracosanoyl-CoA [endoplasmic reticulum]. tetracosanoyl-CoA transport, no gene assigned. Modeling reaction required for intercellular transport, gene unknown
- tetracosanoyl-CoA [cytoplasm] ⇌ tetracosanoyl-CoA [endoplasmic reticulum membrane]. tetracosanoyl-CoA transport, cytoplasm-ER membrane, no gene assigned. Modeling reaction required for intercellular transport, gene unknown
- CoA + ATP + lignoceric acid ⇌ tetracosanoyl-CoA + AMP + diphosphate in the endoplasmic reticulum membrane. fatty-acid--CoA ligase (lignoceric acid), ER membrane, encoded by YALI0E16016g. PMID 22345606. Reaction included due to orthology and bidirectional BLAST with S. cerevisiae gene, added by getModelFromHomology
- tetracosanoyl-CoA [lipid particle] ⇌ tetracosanoyl-CoA [cytoplasm]. tetracosanoyl-CoA transport, lipid particle-cytoplasm, no gene assigned. Modeling reaction required for intercellular transport, gene unknown
- hexacosanoyl-CoA [cell envelope] ⇌ hexacosanoyl-CoA [cytoplasm]. hexacosanoyl-CoA transport, cell envelope-cytoplasm, no gene assigned. Modeling reaction required for intercellular transport, gene unknown
- hexacosanoyl-CoA [cytoplasm] ⇌ hexacosanoyl-CoA [endoplasmic reticulum]. hexacosanoyl-CoA transport, no gene assigned. Modeling reaction required for intercellular transport, gene unknown
- hexacosanoyl-CoA [cytoplasm] ⇌ hexacosanoyl-CoA [endoplasmic reticulum membrane]. hexacosanoyl-CoA transport, cytoplasm-ER membrane, no gene assigned. Modeling reaction required for intercellular transport, gene unknown
- CoA + ATP + cerotic acid ⇌ hexacosanoyl-CoA + AMP + diphosphate in the endoplasmic reticulum membrane. fatty-acid--CoA ligase (cerotic acid), ER membrane, encoded by YALI0E16016g. PMID 22345606. Reaction included due to orthology and bidirectional BLAST with S. cerevisiae gene, added by getModelFromHomology
- hexacosanoyl-CoA [lipid particle] ⇌ hexacosanoyl-CoA [cytoplasm]. hexacosanoyl-CoA transport, lipid particle-cytoplasm, no gene assigned. Modeling reaction required for intercellular transport, gene unknown
- H2O [cytoplasm] ⇌ H2O [vacuolar membrane]. H2O transport, cytoplasm-vacuolar membrane, no gene assigned. Modeling reaction required for intercellular transport, gene unknown
- phosphate [cytoplasm] ⇌ phosphate [vacuolar membrane]. phosphate transport, cytoplasm-vacuolar membrane, no gene assigned. Modeling reaction required for intercellular transport, gene unknown
- H+ [cytoplasm] ⇌ H+ [vacuolar membrane]. H+ transport, cytoplasm-vacuolar membrane, no gene assigned. Modeling reaction required for intercellular transport, gene unknown
- ATP [cytoplasm] ⇌ ATP [vacuolar membrane]. ATP transport, cytoplasm-vacuolar membrane, no gene assigned. Modeling reaction required for intercellular transport, gene unknown
- ADP [cytoplasm] ⇌ ADP [vacuolar membrane]. ADP transport, cytoplasm-vacuolar membrane, no gene assigned. Modeling reaction required for intercellular transport, gene unknown
- CO2 [cytoplasm] ⇌ CO2 [vacuolar membrane]. carbon dioxide transport, cytoplasm-vacuolar membrane, no gene assigned. Modeling reaction required for intercellular transport, gene unknown
- H2O [cytoplasm] ⇌ H2O [Golgi membrane]. H2O transport, cytoplasm-Golgi membrane, no gene assigned. Modeling reaction required for intercellular transport, gene unknown
- phosphate [cytoplasm] ⇌ phosphate [Golgi membrane]. phosphate transport, cytoplasm-Golgi membrane, no gene assigned. Modeling reaction required for intercellular transport, gene unknown
- H+ [cytoplasm] ⇌ H+ [Golgi membrane]. H+ transport, cytoplasm-Golgi membrane, no gene assigned. Modeling reaction required for intercellular transport, gene unknown
- CO2 [cytoplasm] ⇌ CO2 [Golgi membrane]. carbon dioxide transport, cytoplasm-Golgi membrane, no gene assigned. Modeling reaction required for intercellular transport, gene unknown
- ATP [cytoplasm] ⇌ ATP [Golgi membrane]. ATP transport, cytoplasm-Golgi membrane, no gene assigned. Modeling reaction required for intercellular transport, gene unknown
- ADP [cytoplasm] ⇌ ADP [Golgi membrane]. ADP transport, cytoplasm-Golgi membrane, no gene assigned. Modeling reaction required for intercellular transport, gene unknown
- H2O [cytoplasm] ⇌ H2O [mitochondrial membrane]. H2O transport, cytoplasm-mitochondrial membrane, no gene assigned. Modeling reaction required for intercellular transport, gene unknown
- CO2 [cytoplasm] ⇌ CO2 [mitochondrial membrane]. carbon dioxide transport, cytoplasm-mitochondrial membrane, no gene assigned. Modeling reaction required for intercellular transport, gene unknown
- palmitoleoyl-CoA [cytoplasm] ⇌ palmitoleoyl-CoA [mitochondrial membrane]. palmitoleoyl-CoA transport, cytoplasm-mitochondrial membrane, no gene assigned. Modeling reaction required for intercellular transport, gene unknown
- oleoyl-CoA [cytoplasm] ⇌ oleoyl-CoA [mitochondrial membrane]. oleoyl-CoA transport, cytoplasm-mitochondrial membrane, no gene assigned. Modeling reaction required for intercellular transport, gene unknown
- CoA [mitochondrial membrane] ⇌ CoA [cytoplasm]. coenzyme A transport, mitochondrial membrane-cytoplasm, no gene assigned. Modeling reaction required for intercellular transport, gene unknown
- ergosteryl palmitoleate [endoplasmic reticulum membrane] ⇌ ergosteryl palmitoleate [lipid particle]. ergosteryl palmitoleate transport, ER membrane-lipid particle, no gene assigned. Modeling reaction required for intercellular transport, gene unknown
- ergosteryl oleate [endoplasmic reticulum membrane] ⇌ ergosteryl oleate [lipid particle]. ergosteryl oleate transport, ER membrane-lipid particle, no gene assigned. Modeling reaction required for intercellular transport, gene unknown
- episteryl palmitoleate [endoplasmic reticulum membrane] ⇌ episteryl palmitoleate [lipid particle]. episteryl palmitoleate transport, ER membrane-lipid particle, no gene assigned. Modeling reaction required for intercellular transport, gene unknown
- H2O + episteryl palmitoleate → H+ + palmitoleate + episterol in the lipid particle. episteryl ester hydrolase (16:1), lipid particle (EC 3.1.1.13), encoded by YALI0E00528g or YALI0E32035g. PMID 16835446. Reaction included due to orthology and bidirectional BLAST with S. cerevisiae gene, added by getModelFromHomology
- episteryl oleate [endoplasmic reticulum membrane] ⇌ episteryl oleate [lipid particle]. episteryl oleate transport, ER membrane-lipid particle, no gene assigned. Modeling reaction required for intercellular transport, gene unknown
- H2O + episteryl oleate → H+ + oleate + episterol in the lipid particle. episteryl ester hydrolase (18:1), lipid particle (EC 3.1.1.13), encoded by YALI0E00528g or YALI0E32035g. PMID 16835446. Reaction included due to orthology and bidirectional BLAST with S. cerevisiae gene, added by getModelFromHomology
- fecosteryl palmitoleate [endoplasmic reticulum membrane] ⇌ fecosteryl palmitoleate [lipid particle]. fecosteryl palmitoleate transport, ER membrane-lipid particle, no gene assigned. Modeling reaction required for intercellular transport, gene unknown
- H2O + fecosteryl palmitoleate → fecosterol + H+ + palmitoleate in the lipid particle. fecosteryl ester hydrolase (16:1), lipid particle (EC 3.1.1.13), encoded by YALI0E00528g or YALI0E32035g. PMID 16835446. Reaction included due to orthology and bidirectional BLAST with S. cerevisiae gene, added by getModelFromHomology
- fecosteryl oleate [endoplasmic reticulum membrane] ⇌ fecosteryl oleate [lipid particle]. fecosteryl oleate transport, ER membrane-lipid particle, no gene assigned. Modeling reaction required for intercellular transport, gene unknown
- H2O + fecosteryl oleate → fecosterol + H+ + oleate in the lipid particle. fecosteryl ester hydrolase (18:1), lipid particle (EC 3.1.1.13), encoded by YALI0E00528g or YALI0E32035g. PMID 16835446. Reaction included due to orthology and bidirectional BLAST with S. cerevisiae gene, added by getModelFromHomology
- lanosteryl palmitoleate [endoplasmic reticulum membrane] ⇌ lanosteryl palmitoleate [lipid particle]. lanosteryl palmitoleate transport, ER membrane-lipid particle, no gene assigned. Modeling reaction required for intercellular transport, gene unknown
- H2O + lanosteryl palmitoleate → H+ + palmitoleate + lanosterol in the lipid particle. lanosteryl ester hydrolase (16:1), lipid particle (EC 3.1.1.13), encoded by YALI0E00528g or YALI0E32035g. PMID 16835446. Reaction included due to orthology and bidirectional BLAST with S. cerevisiae gene, added by getModelFromHomology
- lanosteryl oleate [endoplasmic reticulum membrane] ⇌ lanosteryl oleate [lipid particle]. lanosteryl oleate transport, ER membrane-lipid particle, no gene assigned. Modeling reaction required for intercellular transport, gene unknown
- H2O + lanosteryl oleate → H+ + oleate + lanosterol in the lipid particle. lanosteryl ester hydrolase (18:1), lipid particle (EC 3.1.1.13), encoded by YALI0E00528g or YALI0E32035g. PMID 16835446. Reaction included due to orthology and bidirectional BLAST with S. cerevisiae gene, added by getModelFromHomology
- zymosteryl palmitoleate [endoplasmic reticulum membrane] ⇌ zymosteryl palmitoleate [lipid particle]. zymosteryl palmitoleate transport, ER membrane-lipid particle, no gene assigned. Modeling reaction required for intercellular transport, gene unknown
- H2O + zymosteryl palmitoleate → H+ + zymosterol + palmitoleate in the lipid particle. zymosteryl ester hydrolase (16:1), lipid particle (EC 3.1.1.13), encoded by YALI0E00528g or YALI0E32035g. PMID 16835446. Reaction included due to orthology and bidirectional BLAST with S. cerevisiae gene, added by getModelFromHomology
- zymosterol [endoplasmic reticulum membrane] ⇌ zymosterol [lipid particle]. zymosterol transport, ER membrane-lipid particle, no gene assigned. Modeling reaction required for intercellular transport, gene unknown
- zymosteryl oleate [endoplasmic reticulum membrane] ⇌ zymosteryl oleate [lipid particle]. zymosteryl oleate transport, ER membrane-lipid particle, no gene assigned. Modeling reaction required for intercellular transport, gene unknown
- H2O + zymosteryl oleate → H+ + zymosterol + oleate in the lipid particle. zymosteryl ester hydrolase (18:1), lipid particle (EC 3.1.1.13), encoded by YALI0E00528g or YALI0E32035g. PMID 16835446. Reaction included due to orthology and bidirectional BLAST with S. cerevisiae gene, added by getModelFromHomology
- lignoceric acid [cell envelope] ⇌ lignoceric acid [endoplasmic reticulum membrane]. lignoceric acid transport, cell envelope-ER membrane, no gene assigned. Modeling reaction required for intercellular transport, gene unknown
- lignoceric acid [endoplasmic reticulum membrane] ⇌ lignoceric acid [lipid particle]. lignoceric acid transport, ER membrane-lipid particle, no gene assigned. Modeling reaction required for intercellular transport, gene unknown
- CoA + ATP + lignoceric acid ⇌ diphosphate + AMP + tetracosanoyl-CoA in the lipid particle. fatty-acid--CoA ligase (lignoceric acid), lipid particle, encoded by YALI0E16016g. PMID 22345606. Reaction included due to orthology and bidirectional BLAST with S. cerevisiae gene, added by getModelFromHomology
- lignoceric acid [endoplasmic reticulum membrane] ⇌ lignoceric acid [endoplasmic reticulum]. lignoceric acid transport, ER membrane-ER, no gene assigned. Modeling reaction required for intercellular transport, gene unknown
- cerotic acid [cell envelope] ⇌ cerotic acid [endoplasmic reticulum membrane]. cerotic acid transport, cell envelope-ER membrane, no gene assigned. Modeling reaction required for intercellular transport, gene unknown
- cerotic acid [endoplasmic reticulum membrane] ⇌ cerotic acid [lipid particle]. cerotic acid transport, ER membrane-lipid particle, no gene assigned. Modeling reaction required for intercellular transport, gene unknown
- CoA + ATP + cerotic acid ⇌ diphosphate + AMP + hexacosanoyl-CoA in the lipid particle. fatty-acid--CoA ligase (cerotic acid), lipid particle, encoded by YALI0E16016g. PMID 22345606. Reaction included due to orthology and bidirectional BLAST with S. cerevisiae gene, added by getModelFromHomology
- cerotic acid [endoplasmic reticulum membrane] ⇌ cerotic acid [endoplasmic reticulum]. cerotic acid transport, ER membrane-ER, no gene assigned. Modeling reaction required for intercellular transport, gene unknown
- zymosteryl palmitoleate [endoplasmic reticulum membrane] ⇌ zymosteryl palmitoleate [cell envelope]. zymosteryl palmitoleate transport, ER membrane-cell envelope, no gene assigned. Modeling reaction required for intercellular transport, gene unknown
- H2O + zymosteryl palmitoleate → H+ + zymosterol + palmitoleate in the cell envelope. zymosteryl ester hydrolase (16:1), cell envelope (EC 3.1.1.13), encoded by YALI0E00528g or YALI0E32035g. PMID 15632184. Reaction included due to orthology and bidirectional BLAST with S. cerevisiae gene, added by getModelFromHomology
- zymosterol [cell envelope] ⇌ zymosterol [cytoplasm]. zymosterol transport, no gene assigned. Modeling reaction required for intercellular transport, gene unknown
- zymosterol [cytoplasm] ⇌ zymosterol [endoplasmic reticulum membrane]. zymosterol transport, cytoplasm-ER membrane, no gene assigned. Modeling reaction required for intercellular transport, gene unknown
- zymosteryl oleate [endoplasmic reticulum membrane] ⇌ zymosteryl oleate [cell envelope]. zymosteryl oleate transport, ER membrane-cell envelope, no gene assigned. Modeling reaction required for intercellular transport, gene unknown
- H2O + zymosteryl oleate → H+ + zymosterol + oleate in the cell envelope. zymosteryl ester hydrolase (18:1), cell envelope (EC 3.1.1.13), encoded by YALI0E00528g or YALI0E32035g. PMID 15632184. Reaction included due to orthology and bidirectional BLAST with S. cerevisiae gene, added by getModelFromHomology
- phosphate [endoplasmic reticulum] → phosphate [endoplasmic reticulum membrane]. phosphate transport, ER-ER membrane, no gene assigned. Modeling reaction required for intercellular transport, gene unknown
- H+ [mitochondrion] ⇌ H+ [mitochondrial membrane]. H+ transport, mitochondrion-mitochondrial membrane, no gene assigned. Modeling reaction required for intercellular transport, gene unknown
- CMP [mitochondrion] ⇌ CMP [mitochondrial membrane]. CMP transport, mitochondrion-mitochondrial membrane, no gene assigned. Modeling reaction required for intercellular transport, gene unknown
- phosphate [mitochondrion] ⇌ phosphate [mitochondrial membrane]. phosphate transport, mitochondrion-mitochondrial membrane, no gene assigned. Modeling reaction required for intercellular transport, gene unknown
- diphosphate [mitochondrion] ⇌ diphosphate [mitochondrial membrane]. diphosphate transport, mitochondrion-mitochondrial membrane, no gene assigned. Modeling reaction required for intercellular transport, gene unknown
- phosphatidyl-L-serine [endoplasmic reticulum membrane] ⇌ phosphatidyl-L-serine [cytoplasm]. phosphatidyl-L-serine transport, ER membrane-cytoplasm, no gene assigned. Modeling reaction required for intercellular transport, gene unknown
- phosphatidylcholine [endoplasmic reticulum membrane] ⇌ phosphatidylcholine [cytoplasm]. phosphatidylcholine transport, ER membrane-cytoplasm, no gene assigned. Modeling reaction required for intercellular transport, gene unknown
- phosphatidylethanolamine [endoplasmic reticulum membrane] ⇌ phosphatidylethanolamine [cytoplasm]. phosphatidylethanolamine transport, ER membrane-cytoplasm, no gene assigned. Modeling reaction required for intercellular transport, gene unknown
- triglyceride [endoplasmic reticulum membrane] ⇌ triglyceride [cytoplasm]. triglyceride transport, ER membrane-cytoplasm, no gene assigned. Modeling reaction required for intercellular transport, gene unknown
- acyl-CoA + sn-2-acyl-1-lysophosphatidylinositol ⇌ CoA + 1-phosphatidyl-1D-myo-inositol in the endoplasmic reticulum membrane. lysoPI acyltransferase, ER membrane (EC 2.3.-.-), encoded by YALI0F02937g. PMID 22345606. Reaction included due to bidirectional BLAST with S. cerevisiae gene, collapsed lipid metabolism
- 1-acylglycerophosphocholine + acyl-CoA → CoA + phosphatidylcholine in the mitochondrial membrane. lysoPC acyltransferase, mitochondrial membrane, no gene assigned. Collapsed lipid metabolism
- H2O + 1-phosphatidyl-1D-myo-inositol 3,5-bisphosphate → phosphate + 1-phosphatidyl-1D-myo-inositol 3-phosphate in the vacuolar membrane. PI 3,5-P2 phosphatase (EC 3.1.3.-), encoded by YALI0E33099g and YALI0B22682g. PMID 22345606. Reaction included due to bidirectional BLAST with S. cerevisiae gene, collapsed lipid metabolism
- H2O + 1-acyl-sn-glycerol 3-phosphate → phosphate + 1-monoglyceride in the cytoplasm. lysoPA phosphatase, cytoplasm, encoded by YALI0F26785g. PMID 22345606. Reaction included due to bidirectional BLAST with S. cerevisiae gene, collapsed lipid metabolism
- H2O + 1-acyl-sn-glycerol 3-phosphate → phosphate + 1-monoglyceride in the Golgi membrane. lysoPA phosphatase, Golgi membrane (EC 3.1.3.-, 3.1.3.4), encoded by YALI0B14531g. PMID 22345606. Reaction included due to bidirectional BLAST with S. cerevisiae gene, collapsed lipid metabolism
- ATP + phosphatidate ⇌ ADP + 1,2-diacylglycerol 3-diphosphate in the vacuolar membrane. PA kinase, vacuolar membrane, no gene assigned. Collapsed lipid metabolism
- CoA + ATP + linoleate ⇌ AMP + diphosphate + linoleoyl-CoA in the endoplasmic reticulum membrane. fatty-acid--CoA ligase (octadecadienoate), ER membrane, encoded by YALI0D17864g. Manual curation from iYali4
- CoA + ATP + linoleate ⇌ diphosphate + AMP + linoleoyl-CoA in the lipid particle. fatty-acid--CoA ligase (octadecadienoate), lipid particle, encoded by YALI0D17864g. Manual curation from iYali4
- ATP + CoA + linoleate ⇌ AMP + diphosphate + linoleoyl-CoA in the peroxisome. fatty-acid--CoA ligase (octadecadienoate), peroxisome (EC 6.2.1.3), encoded by YALI0E16016g. Manual curation from iYali4
- Propionate [extracellular] → Propionate [cytoplasm]. Propionate Extracellular Transporter, encoded by MFS1.
- Propionate → Propionyl-CoA in the cytoplasm. Propionate CoA-transferase, no gene assigned.
- Propionyl-CoA + oxygen → hydrogen peroxide + Propenoyl-CoA in the cytoplasm. propanoyl-CoA: electron-transfer flavoprotein 2,3-oxidoreductase, encoded by P06149.3.
- Propenoyl-CoA → 3-hydroxypropionyl-CoA + H2O in the cytoplasm. 3-hydroxypropionyl-CoA hydrolyase, no gene assigned.
- 3-hydroxypropionyl-CoA + diphosphate + AMP → CoA + ATP + 3-Hydroxypropanoate in the cytoplasm. 3-hydroxypropionate:CoA ligase (AMP-forming), no gene assigned.
- 3-Hydroxypropanoate + NAD → NADH + H+ + 3-oxopropanoate in the cytoplasm. 3-hydroxypropanoate:NAD+ oxidoreductase, no gene assigned.
- 3-oxopropanoate + NAD + CoA → NADH + H+ + acetyl-CoA + CO2 in the cytoplasm. 3-Oxopropanoate:NAD+ oxidoreductase (decarboxylating, CoA-acetylating), no gene assigned.
- acetyl-CoA [cytoplasm] ⇌ acetyl-CoA [nucleus]. acetyl-CoA transport, no gene assigned. Modeling reaction required for intercellular transport, gene unknown
- Propionyl-CoA [cytoplasm] → propionyl-CoA [mitochondrion]. Propionyl-CoA transporter [c] - [m], no gene assigned.
- propionyl-CoA + ATP → ADP + (S)-Methylmalonyl-CoA in the mitochondrion. Propionyl-CoA carboxylase, no gene assigned.
- (S)-Methylmalonyl-CoA → (R)-Methylmalonyl-CoA in the mitochondrion. Methylmalonyl-CoA epimerase, no gene assigned.
- (R)-Methylmalonyl-CoA → succinyl-CoA in the mitochondrion. (R)-Methylmalonyl-CoA CoA-carbonylmutase, no gene assigned.
- H2O + 1,2-diacylglycerol 3-diphosphate → H+ + phosphate + phosphatidate in the Golgi membrane. DGPP phosphatase (EC 3.1.3.-, 3.1.3.4), encoded by YALI0B14531g. PMID 22345606. Reaction included due to bidirectional BLAST with S. cerevisiae gene, collapsed lipid metabolism
- ATP + phosphatidate ⇌ ADP + 1,2-diacylglycerol 3-diphosphate in the Golgi membrane. PA kinase, Golgi membrane, no gene assigned. Collapsed lipid metabolism